A KEGG organism pathway
Organism: Bacillus sp. Man122 (Prokaryotes > Bacteria > Bacilli > Bacillus)
Derived from the reference map by orthology, which does not show that the pathway is active here.
Only part of this genome's gene assignments is listed here.

Genes:
rplK (MAK48_00655): large subunit ribosomal protein L11 [K02867]
rplM (MAK48_00895): 50S ribosomal protein L13 [K02871]
rplN (MAK48_00775): large subunit ribosomal protein L14 [K02874]
rplP (MAK48_00760): large subunit ribosomal protein L16 [K02878]
rplR (MAK48_00805): large subunit ribosomal protein L18 [K02881]
rplW (MAK48_00735): large subunit ribosomal protein L23 [K02892]
rplX (MAK48_00780): large subunit ribosomal protein L24 [K02895]
rpmB (MAK48_08555): large subunit ribosomal protein L28 [K02902]
rplC (MAK48_00725): large subunit ribosomal protein L3 [K02906]
rpmG (MAK48_00640): large subunit ribosomal protein L33 [K02913]
rpmG (MAK48_12100): large subunit ribosomal protein L33 [K02913]
rpmG (MAK48_12650): large subunit ribosomal protein L33 [K02913]
rpmJ (MAK48_00850): large subunit ribosomal protein L36 [K02919]
rplI (MAK48_20955): large subunit ribosomal protein L9 [K02939]
rpsA (MAK48_11615): small subunit ribosomal protein S1 [K02945]
rpsL (MAK48_00695): small subunit ribosomal protein S12 [K02950]
rpsN (MAK48_00790): small subunit ribosomal protein S14 [K02954]
rpsN (MAK48_04890): small subunit ribosomal protein S14 [K02954]
rpsS (MAK48_00745): small subunit ribosomal protein S19 [K02965]
rpsB (MAK48_08895): small subunit ribosomal protein S2 [K02967]
rpsF (MAK48_21135): small subunit ribosomal protein S6 [K02990]
rpsG (MAK48_00700): small subunit ribosomal protein S7 [K02992]
rpsH (MAK48_00795): small subunit ribosomal protein S8 [K02994]
rpsI (MAK48_00900): small subunit ribosomal protein S9 [K02996]

This pathway is Ribosome - Bacillus sp. Man122.
KEGG pathway bacm03010
Class: Genetic Information Processing > Translation
